One carbon pool by folate in [Ruminococcus] sp. CAG:724 (metagenomic species pangenome msp_0823)
Subsystem of Gut microbiome atlas model msp_0823, a genome-scale metabolic model of [Ruminococcus] sp. CAG:724 (metagenomic species pangenome msp_0823). It holds 10 reactions.
The model file names no subsystems; reactions are grouped by the subsystem or pathway that their identifiers have in BiGG, VMH, KEGG or MetaCyc, so a group may be only a fragment of its pathway.

reaction | equation | compartment | EC | gene rule | PMID
rxn00907: 5,10-methylenetetrahydrofolate:NADP+ oxidoreductase | NADP + 5-10-Methylenetetrahydrofolate <-> NADPH + 5-10-Methenyltetrahydrofolate | cytosol | 1.5.1.5 | - | -
rxn01211: 5,10-Methenyltetrahydrofolate 5-hydrolase(decyclizing) | H2O + 5-10-Methenyltetrahydrofolate <-> H+ + 10-Formyltetrahydrofolate | cytosol | 3.5.4.9, 6.3.4.3 | - | -
rxn06538: 10-Formyltetrahydrofolate:L-methionyl-tRNA N-formyltransferase | 10-Formyltetrahydrofolate + L-Methionyl-tRNA -> H+ + Tetrahydrofolate + N-Formylmethionyl-tRNA | cytosol | 2.1.2.9 | - | -
rxn00690: Formate:tetrahydrofolate ligase (ADP-forming) | ATP + Formate + Tetrahydrofolate -> ADP + Phosphate + 10-Formyltetrahydrofolate | cytosol | 3.5.4.9, 6.3.4.3 | - | -
rxn14120: 5,6,7,8-Tetrahydrofolate:NAD+ oxidoreductase | 2 NAD + Tetrahydrofolate <-> 2 NADH + 2 H+ + Folate | cytosol | 1.5.1.3 | - | -
rxn03005 | H2O + 5-10-Methenyltetrahydrofolate + GAR -> 2 H+ + Tetrahydrofolate + N-Formyl-GAR | cytosol | 2.1.2.2 | - | -
rxn01653: 5-Formyltetrahydrofolate cyclo-ligase (ADP-forming) | ATP + 5-Formyltetrahydrofolate -> ADP + Phosphate + 5-10-Methenyltetrahydrofolate | cytosol | 6.3.3.2 | - | -
rxn01654: 5-Formiminotetrahydrofolate ammonia-lyase (cyclizing) | 2 H+ + 5-Formiminotetrahydrofolate -> NH3 + 5-10-Methenyltetrahydrofolate | cytosol | 4.3.1.4 | - | -
rxn02283: 5-Formyltetrahydrofolate:L-glutamate N-formiminotransferase | L-Glutamate + 5-Formyltetrahydrofolate -> H+ + Tetrahydrofolate + N-Formyl-L-glutamate | cytosol | 2.1.2.5 | - | -
rxn04954: 5-methyltetrahydrofolate:NAD+ oxidoreductase | NADH + H+ + 5-10-Methylenetetrahydrofolate -> NAD + 5-Methyltetrahydrofolate | cytosol | 1.5.1.20 | - | -